Carbon fixation in photosynthetic organisms in an organism or community that the file does not name
Subsystem of HOT1A3_Union_nogap_model_SEED_model (wosnat/HOT1A3-model), a genome-scale metabolic model of an organism or community that the file does not name. It holds 4 reactions and 5 genes.
The model file names no subsystems; reactions are grouped by the subsystem or pathway that their identifiers have in BiGG, VMH, KEGG or MetaCyc, so a group may be only a fragment of its pathway.

1. Sedoheptulose 1,7-bisphosphate D-glyceraldehyde-3-phosphate-lyase, EC 4.1.2.-, 4.1.2.13
   Sedoheptulose 1,7-bisphosphate <=> Glycerone-phosphate + D-Erythrose4-phosphate  (cytosol_0)
   Genes: ACZ81_RS03955

2. D Fructose 6 phosphate D glyceraldehyde 3 phosphate glycolaldehyde transferase, EC 2.2.1.1
   D-fructose-6-phosphate + Glyceraldehyde3-phosphate <=> D-Xylulose5-phosphate + D-Erythrose4-phosphate  (cytosol_0)
   Genes: ACZ81_RS03935

3. ATP:D-ribulose-5-phosphate 1-phosphotransferase, EC 2.7.1.19
   ATP + D-Ribulose5-phosphate => ADP + H+ + D-Ribulose 1,5-bisphosphate  (cytosol_0)
   Genes: ACZ81_RS19230

4. Sedoheptulose 1,7-bisphosphate 1-phosphohydrolase, EC 3.1.3.11, 3.1.3.37
   H2O + Sedoheptulose 1,7-bisphosphate => Phosphate + Sedoheptulose7-phosphate  (cytosol_0)
   Genes: ACZ81_RS00890 or ACZ81_RS12720